Reactions with no subsystem in an organism or community that the file does not name (part 2 of 4)
Subsystem of PR_SR_Cellulose (itsamit/BovineGut), a genome-scale metabolic model of an organism or community that the file does not name. It holds 676 reactions and 434 genes.

205. isohexadecanoyl-phosphatidylserine decarboxylase (rxn10237_c0sr), EC 4.1.1.65
   2 H+ + Diisohexadecanoylphosphatidylserine <-> Diisohexadecanoylphosphatidylethanolamine + CO2  (c0sr)
   Genes: fig|6666666.1104745.peg.2290

206. rxn03463 (rxn03463_c0sr), EC 2.4.99.8
   CMP-N-acetylneuraminate + GT1a <-> GQ1 + CMP + H+  (c0sr)
   Genes: fig|6666666.1104745.peg.521

207. Lactose galactohydrolase (rxn00816_c0sr), EC 3.2.1.108, 3.2.1.23
   LACT + H2O <-> D-Glucose + Galactose  (c0sr)
   Genes: fig|6666666.1104745.peg.925 or fig|6666666.1104745.peg.144 or fig|6666666.1104745.peg.925 or fig|6666666.1104745.peg.144

208. D glucose aldose ketose isomerase (rxn00223_c0sr), EC 5.3.1.5
   D-Glucose <-> D-Fructose  (c0sr)
   Genes: fig|6666666.1104745.peg.2041

209. Amylomaltase (maltohexaose) (rxn08129_c0sr), EC 2.4.1.25
   Maltose + Maltohexaose <-> Maltoheptaose + D-Glucose  (c0sr)
   Genes: fig|6666666.1104745.peg.2622

210. Gal beta1 3GalNAc beta1 4Gal beta1 4Glc beta1 1Cer galactohydrolase (rxn03462_c0sr), EC 3.2.1.23
   GA1 + H2O <-> GA2 + Galactose  (c0sr)
   Genes: fig|6666666.1104745.peg.925 or fig|6666666.1104745.peg.144

211. ATP:nucleoside-phosphate phosphotransferase (rxn05814_c0sr), EC 2.7.4.4
   Nucleoside phosphate + ATP <-> NDP + ADP  (c0sr)
   Genes: fig|6666666.1104745.peg.632

212. L-Serine hydro-lyase (adding homocysteine) (rxn00953_c0sr), EC 4.2.1.22
   Homocysteine + L-Serine <-> Cystathionine + H2O  (c0sr)
   Genes: fig|6666666.1104745.peg.1330 or fig|6666666.1104745.peg.1330

213. Formate:dihydrofolate ligase (ADP-forming) (rxn01604_c0sr), EC 6.3.4.17
   Dihydrofolate + ATP + Formate <-> 10-Formyldihydrofolate + ADP + Phosphate  (c0sr)
   Genes: fig|6666666.1104745.peg.2429

214. CDP-diacylglycerol synthetase (n-C14:1) (rxn08308_c0sr), EC 2.7.7.41
   1,2-ditetradec-7-enoyl-sn-glycerol 3-phosphate + CTP <-> CDP-1,2-ditetradec-7-enoylglycerol + PPi + H+  (c0sr)
   Genes: fig|6666666.1104745.peg.1135

215. Phosphatidylserine syntase (n-C14:1) (rxn09207_c0sr), EC 2.7.8.8
   L-Serine + CDP-1,2-ditetradec-7-enoylglycerol -> CMP + 2 H+ + phosphatidylserine ditetradec-7-enoyl  (c0sr)
   Genes: fig|6666666.1104745.peg.2291

216. Phosphatidylserine decarboxylase (n-C14:1) (rxn09199_c0sr), EC 4.1.1.65
   phosphatidylserine ditetradec-7-enoyl + 2 H+ <-> phosphatidylethanolamine ditetradec-7-enoyl + CO2  (c0sr)
   Genes: fig|6666666.1104745.peg.2290

217. O3 acetyl L serine thiosulfate 2 amino 2 carboxyethyltransferase reducing L cysteine forming (rxn05733_c0sr), EC 2.5.1.47, 2.5.1.49
   H2S2O3 + O-Acetyl-L-serine + trdrd -> Acetate + Sulfite + H+ + L-Cysteine + trdox  (c0sr)
   Genes: fig|6666666.1104745.peg.1294

218. O3-Acetyl-L-serine acetate-lyase (adding 3,4-dihydroxypyridin-1-yl) (rxn02862_c0sr), EC 2.5.1.52
   3,4-Dihydroxypyridine + O-Acetyl-L-serine <-> 3-(3,4-Dihydroxypyridin-1-yl)-L-alanine + Acetate + 2 H+  (c0sr)
   Genes: fig|6666666.1104745.peg.173

219. biotin-carboxyl-carrier-protein:carbon-dioxide ligase (ADP-forming) (rxn06672_c0sr), EC 6.3.4.14
   H2CO3 + Holo-[carboxylase] + ATP <-> Carboxybiotin-carboxyl-carrier protein + ADP + Phosphate + H+  (c0sr)
   Genes: (fig|6666666.1104745.peg.1397) and unknown genes and (fig|6666666.1104745.peg.1161)

220. 1-(4-Hydroxyphenyl)-2-(methylamino)ethanol hydro-lyase (rxn02412_c0sr), EC 4.2.1.88
   1-(4-Hydroxyphenyl)-2-(methylamino)ethanol <-> Methanamine + 4-Hydroxyphenylacetaldehyde  (c0sr)
   Genes: fig|6666666.1104745.peg.2483

221. rxn03185 (rxn03185_c0sr), EC 2.4.99.8
   GD1a + CMP-N-acetylneuraminate <-> GT1b + CMP + H+  (c0sr)
   Genes: fig|6666666.1104745.peg.521

222. rxn02687 (rxn02687_c0sr), EC 1.1.1.379, 1.2.1.-
   (R)-Mandelate + NAD <-> Benzoylformate + NADH + H+  (c0sr)
   Genes: fig|6666666.1104745.peg.569

223. reduced riboflavin NAD plus oxidoreductase (rxn08521_c0sr), EC 1.5.1.30, 1.5.1.41
   Riboflavin + NADH + 2 H+ <-> Reduced riboflavin + NAD  (c0sr)
   Genes: fig|6666666.1104745.peg.1203

224. 2-Acetolactate carboxy-lyase (rxn02113_c0sr), EC 4.1.1.5
   ALCTT + H+ -> ACTN + CO2  (c0sr)
   Genes: fig|6666666.1104745.peg.926

225. NAD kinase (dTTP) (rxn10060_c0sr), EC 2.7.1.23
   TTP + NAD <-> dTDP + NADP + H+  (c0sr)
   Genes: fig|6666666.1104745.peg.518

226. methionyl aminopeptidase (rxn12638_c0sr)
   gly-pro-L + H2O -> Glycine + L-Proline  (c0sr)
   Genes: fig|6666666.1104745.peg.1364 or fig|6666666.1104745.peg.2866

227. FACOAL150(anteiso) (rxn05248_c0sr), EC 6.2.1.3
   fa4 + ATP + CoA -> fa4coa + PPi + AMP  (c0sr)
   Genes: fig|6666666.1104745.peg.1851

228. isotetradecanoyl-phosphatidate cytidylyltransferase (rxn10222_c0sr), EC 2.7.7.41
   1,2-diisotetradecanoyl-sn-glycerol 3-phosphate + CTP <-> PPi + H+ + CDP-1,2-diisotetradecanoylglycerol  (c0sr)
   Genes: fig|6666666.1104745.peg.1135

229. isotetradecanoyl-CDPdiacylglycerol-serine O-phosphatidyltransferase (rxn10228_c0sr), EC 2.7.8.8
   CDP-1,2-diisotetradecanoylglycerol + L-Serine -> Diisotetradecanoylphosphatidylserine + CMP + 2 H+  (c0sr)
   Genes: fig|6666666.1104745.peg.2291

230. isotetradecanoyl-phosphatidylserine decarboxylase (rxn10234_c0sr), EC 4.1.1.65
   2 H+ + Diisotetradecanoylphosphatidylserine <-> Diisotetradecanoylphosphatidylethanolamine + CO2  (c0sr)
   Genes: fig|6666666.1104745.peg.2290

231. lactate oxidation (rxn08792_c0sr), EC 1.1.2.3
   L-Lactate + Ubiquinone-8 -> Pyruvate + Ubiquinol-8  (c0sr)
   Genes: fig|6666666.1104745.peg.2504 or fig|6666666.1104745.peg.2141

232. pyruvate ferredoxin oxidoreductase (rxn05938_c0sr), EC 1.2.7.1
   Reducedferredoxin + CO2 + Acetyl-CoA + H+ <-> Oxidizedferredoxin + CoA + Pyruvate  (c0sr)
   Genes: fig|6666666.1104745.peg.1196

233. 2-Acetolactate pyruvate-lyase (carboxylating) (rxn02185_c0sr), EC 2.2.1.6
   TPP + ALCTT <-> Pyruvate + 2-Hydroxyethyl-ThPP  (c0sr)
   Genes: (fig|6666666.1104745.peg.2855 or fig|6666666.1104745.peg.2099) and (fig|6666666.1104745.peg.2850 or fig|6666666.1104745.peg.2098)

234. (S)-2-Aceto-2-hydroxybutanoate pyruvate-lyase (carboxylating) (rxn03194_c0sr), EC 2.2.1.6
   2-Oxobutyrate + 2-Hydroxyethyl-ThPP <-> 2-Aceto-2-hydroxybutanoate + TPP  (c0sr)
   Genes: (fig|6666666.1104745.peg.2850 or fig|6666666.1104745.peg.2098) and (fig|6666666.1104745.peg.2099 or fig|6666666.1104745.peg.2855)

235. Biuret amidohydrolase (rxn03848_c0sr), EC 3.5.1.84
   Biuret + H2O + H+ <-> Urea + CO2 + NH3  (c0sr)
   Genes: fig|6666666.1104745.peg.2442 or fig|6666666.1104745.peg.1911

236. D ribose aldose ketose isomerase (rxn00798_c0sr), EC 5.3.1.20
   D-Ribose <-> D-Ribulose  (c0sr)
   Genes: fig|6666666.1104745.peg.2558 or fig|6666666.1104745.peg.810 or fig|6666666.1104745.peg.2341

237. isoheptadecanoyl-lipoteichoic acid synthesis (n=24), linked, unsubstituted (rxn10292_c0sr), EC 2.7.8.12
   Diglucosyl-1,2 diisoheptadecanoylglycerol + 24 CDPglycerol <-> Isoheptadecanoyllipoteichoic acid (n=24), linked, unsubstituted + 24 CMP + 24 H+  (c0sr)
   Genes: fig|6666666.1104745.peg.167

238. stearoyl-lipoteichoic acid synthesis (n=24), linked, unsubstituted (rxn10291_c0sr), EC 2.7.8.12
   Diglucosyl-1,2 distearoylglycerol + 24 CDPglycerol <-> Stearoyllipoteichoic acid (n=24), linked, unsubstituted + 24 CMP + 24 H+  (c0sr)
   Genes: fig|6666666.1104745.peg.167

239. guanylate kinase (GMP:dATP) (rxn09562_c0sr)
   dATP + H+ + GMP <-> dADP + GDP  (c0sr)
   Genes: fig|6666666.1104745.peg.632

240. rxn03282 (rxn03282_c0sr), EC 1.1.1.1
   5beta-Cholestane-3alpha,7alpha,26-triol + NAD <-> 3alpha,7alpha-Dihydroxy-5beta-cholestan-26-al + NADH + H+  (c0sr)
   Genes: fig|6666666.1104745.peg.243

241. RNA transcription (rxn13784_c0sr)
   -> RNA transcription  (c0sr)
   Genes: (fig|6666666.1104745.peg.1354) and (fig|6666666.1104745.peg.1952) and (fig|6666666.1104745.peg.404) and (fig|6666666.1104745.peg.1353) and unknown gene and (fig|6666666.1104745.peg.1020) and (fig|6666666.1104745.peg.1152) and unknown genes and (fig|6666666.1104745.peg.1666)

242. CDP-diacylglycerol synthetase (n-C12:0) (rxn08306_c0sr), EC 2.7.7.41
   1,2-didodecanoyl-sn-glycerol 3-phosphate + CTP <-> CDP-1,2-didodecanoylglycerol + PPi + H+  (c0sr)
   Genes: fig|6666666.1104745.peg.1135

243. Phosphatidylserine syntase (n-C12:0) (rxn09205_c0sr), EC 2.7.8.8
   L-Serine + CDP-1,2-didodecanoylglycerol -> CMP + 2 H+ + phosphatidylserine didodecanoyl  (c0sr)
   Genes: fig|6666666.1104745.peg.2291

244. Phosphatidylserine decarboxylase (n-C12:0) (rxn09197_c0sr), EC 4.1.1.65
   phosphatidylserine didodecanoyl + 2 H+ <-> phosphatidylethanolamine didodecanoyl + CO2  (c0sr)
   Genes: fig|6666666.1104745.peg.2290

245. aminopeptidase (rxn12643_c0sr), EC 3.4.13.18
   Ala-Leu + H2O -> L-Leucine + L-Alanine  (c0sr)
   Genes: fig|6666666.1104745.peg.1364 or fig|6666666.1104745.peg.2866

246. isotetradecanoyl-lipoteichoic acid synthesis (n=24), linked, unsubstituted (rxn10294_c0sr), EC 2.7.8.12
   Diglucosyl-1,2 diisotetradecanoylglycerol + 24 CDPglycerol <-> Isotetradecanoyllipoteichoic acid (n=24), linked, unsubstituted + 24 CMP + 24 H+  (c0sr)
   Genes: fig|6666666.1104745.peg.167

247. Secondary_alcohol:NAD+ oxidoreductase (rxn05872_c0sr), EC 1.1.1.1
   Secondary alcohol + NAD <-> Ketone + NADH + H+  (c0sr)
   Genes: fig|6666666.1104745.peg.243

248. FACOAL170(anteiso) (rxn05251_c0sr), EC 6.2.1.3
   fa12 + ATP + CoA -> fa12coa + PPi + AMP  (c0sr)
   Genes: fig|6666666.1104745.peg.1851

249. Protein biosynthesis (rxn13782_c0sr)
   -> Protein biosynthesis  (c0sr)
   Genes: (fig|6666666.1104745.peg.2419) and (fig|6666666.1104745.peg.1649) and (fig|6666666.1104745.peg.1007) and (fig|6666666.1104745.peg.2665) and (fig|6666666.1104745.peg.1656) and (fig|6666666.1104745.peg.1635) and (fig|6666666.1104745.peg.1894) and (fig|6666666.1104745.peg.1664) and (fig|6666666.1104745.peg.2446) and (fig|6666666.1104745.peg.1646) and (fig|6666666.1104745.peg.1096) and (fig|6666666.1104745.peg.1640) and (fig|6666666.1104745.peg.1641) and (fig|6666666.1104745.peg.1648) and (fig|6666666.1104745.peg.1652) and unknown gene and (fig|6666666.1104745.peg.2691 or fig|6666666.1104745.peg.1143) and (fig|6666666.1104745.peg.1655) and (fig|6666666.1104745.peg.1634) and (fig|6666666.1104745.peg.1523) and (fig|6666666.1104745.peg.1403) and (fig|6666666.1104745.peg.619) and (fig|6666666.1104745.peg.1638) and (fig|6666666.1104745.peg.1180) and (fig|6666666.1104745.peg.1773) and (fig|6666666.1104745.peg.2022) and (fig|6666666.1104745.peg.43) and (fig|6666666.1104745.peg.2441) and (fig|6666666.1104745.peg.1474) and (fig|6666666.1104745.peg.1662) and (fig|6666666.1104745.peg.416) and (fig|6666666.1104745.peg.1016) and (fig|6666666.1104745.peg.1658) and (fig|6666666.1104745.peg.83) and (fig|6666666.1104745.peg.1361) and (fig|6666666.1104745.peg.983) and (fig|6666666.1104745.peg.1724) and (fig|6666666.1104745.peg.997) and (fig|6666666.1104745.peg.1208) and unknown gene and (fig|6666666.1104745.peg.1951) and (fig|6666666.1104745.peg.996) and (fig|6666666.1104745.peg.2286) and (fig|6666666.1104745.peg.1643) and (fig|6666666.1104745.peg.1473) and (fig|6666666.1104745.peg.1665) and (fig|6666666.1104745.peg.1650) and (fig|6666666.1104745.peg.1644) and (fig|6666666.1104745.peg.2418) and (fig|6666666.1104745.peg.1647) and unknown gene and (fig|6666666.1104745.peg.1091) and (fig|6666666.1104745.peg.2529) and (fig|6666666.1104745.peg.1645) and (fig|6666666.1104745.peg.1657) and (fig|6666666.1104745.peg.596) and (fig|6666666.1104745.peg.1192) and (fig|6666666.1104745.peg.1008) and (fig|6666666.1104745.peg.1639) and (fig|6666666.1104745.peg.1356) and (fig|6666666.1104745.peg.639) and (fig|6666666.1104745.peg.2906) and (fig|6666666.1104745.peg.1642) and (fig|6666666.1104745.peg.2287) and (fig|6666666.1104745.peg.1210) and (fig|6666666.1104745.peg.1651) and (fig|6666666.1104745.peg.1399) and (fig|6666666.1104745.peg.1653) and (fig|6666666.1104745.peg.1098) and (fig|6666666.1104745.peg.904) and (fig|6666666.1104745.peg.1654) and (fig|6666666.1104745.peg.1667) and (fig|6666666.1104745.peg.1357) and (fig|6666666.1104745.peg.1663) and (fig|6666666.1104745.peg.2420) and (fig|6666666.1104745.peg.1723) and (fig|6666666.1104745.peg.715)

250. D-Mannitol-1-phosphate:NAD+ 5-oxidoreductase (rxn00546_c0sr), EC 1.1.1.17
   NAD + D-mannitol-1-phosphate <-> NADH + H+ + D-fructose-6-phosphate  (c0sr)
   Genes: fig|6666666.1104745.peg.1477 or fig|6666666.1104745.peg.1477

251. ADP:D-fructose-6-phosphate 1-phosphotransferase (rxn04043_c0sr), EC 2.7.1.146
   ADP + D-fructose-6-phosphate <-> AMP + 2 H+ + D-fructose-1,6-bisphosphate  (c0sr)
   Genes: fig|6666666.1104745.peg.857 or fig|6666666.1104745.peg.818 or fig|6666666.1104745.peg.2093

252. D mannose 6 phosphate aldose ketose isomerase (rxn00559_c0sr), EC 5.3.1.8
   D-mannose-6-phosphate <-> D-fructose-6-phosphate  (c0sr)
   Genes: fig|6666666.1104745.peg.1529 or fig|6666666.1104745.peg.389 or fig|6666666.1104745.peg.336

253. D glucose 6 phosphate aldose ketose isomerase (rxn00558_c0sr), EC 5.3.1.9
   D-glucose-6-phosphate <-> D-fructose-6-phosphate  (c0sr)
   Genes: fig|6666666.1104745.peg.2041

254. beta D fructose 2 6 bisphosphate 2 phosphohydrolase (rxn00550_c0sr), EC 3.1.3.46
   D-Fructose 2,6-bisphosphate + H2O <-> Phosphate + 2 H+ + D-fructose-6-phosphate  (c0sr)
   Genes: fig|6666666.1104745.peg.1240

255. CDP-diacylglycerol synthetase (n-C16:1) (rxn08310_c0sr), EC 2.7.7.41
   1,2-dihexadec-9-enoyl-sn-glycerol 3-phosphate + CTP <-> PPi + H+ + CDP-1,2-dihexadec-9-enoylglycerol  (c0sr)
   Genes: fig|6666666.1104745.peg.1135

256. Phosphatidylserine syntase (n-C16:1) (rxn09209_c0sr), EC 2.7.8.8
   CDP-1,2-dihexadec-9-enoylglycerol + L-Serine -> phosphatidylserine dihexadec-9-enoyl + CMP + 2 H+  (c0sr)
   Genes: fig|6666666.1104745.peg.2291

257. Phosphatidylserine decarboxylase (n-C16:1) (rxn09201_c0sr), EC 4.1.1.65
   2 H+ + phosphatidylserine dihexadec-9-enoyl <-> phosphatidylethanolamine dihexadec-9enoyl + CO2  (c0sr)
   Genes: fig|6666666.1104745.peg.2290

258. anteisopentadecanoyl-phosphatidate cytidylyltransferase (rxn10224_c0sr), EC 2.7.7.41
   1,2-dianteisopentadecanoyl-sn-glycerol 3-phosphate + CTP <-> PPi + H+ + CDP-1,2-dianteisopentadecanoylglycerol  (c0sr)
   Genes: fig|6666666.1104745.peg.1135

259. anteisopentadecanoyl-CDPdiacylglycerol-serine O-phosphatidyltransferase (rxn10230_c0sr), EC 2.7.8.8
   CDP-1,2-dianteisopentadecanoylglycerol + L-Serine -> Dianteisopentadecanoylphosphatidylserine + CMP + 2 H+  (c0sr)
   Genes: fig|6666666.1104745.peg.2291

260. anteisopentadecanoyl-phosphatidylserine decarboxylase (rxn10236_c0sr), EC 4.1.1.65
   2 H+ + Dianteisopentadecanoylphosphatidylserine <-> Dianteisopentadecanoylphosphatidylethanolamine + CO2  (c0sr)
   Genes: fig|6666666.1104745.peg.2290

261. Sepiapterin aminohydrolase (rxn02131_c0sr), EC 3.5.4.24
   Sepiapterin + H2O + H+ <-> Xanthopterin-B2 + NH3  (c0sr)
   Genes: fig|6666666.1104745.peg.2535

262. fatty-acid--CoA ligase (hexadecenoate), peroxisomal (rxn09450_c0sr)
   hexadecenoate + ATP + CoA -> Hexadecenoyl-CoA + PPi + AMP  (c0sr)
   Genes: fig|6666666.1104745.peg.1851

263. UDPglucosamine 4-epimerase (rxn02737_c0sr), EC 5.1.3.16
   UDP-glucosamine <-> UDP-galactosamine  (c0sr)
   Genes: fig|6666666.1104745.peg.89 or fig|6666666.1104745.peg.1722 or fig|6666666.1104745.peg.920 or fig|6666666.1104745.peg.1264 or fig|6666666.1104745.peg.1821 or fig|6666666.1104745.peg.185

264. Arbutin 6-phosphate glucohydrolase (rxn08025_c0sr), EC 3.2.1.86
   H2O + Arbutin-6P <-> D-glucose-6-phosphate + Quinol  (c0sr)
   Genes: fig|6666666.1104745.peg.2226 or fig|6666666.1104745.peg.2295

265. 6 phospho beta glucosidase (rxn09992_c0sr)
   H2O + Salicin-6P -> D-glucose-6-phosphate + Saligenin  (c0sr)
   Genes: fig|6666666.1104745.peg.2295 or fig|6666666.1104745.peg.2226

266. ATP:erythritol 4-phosphotransferase (rxn01754_c0sr), EC 2.7.1.27
   Phycite + ATP <-> D-Erythritol 4-phosphate + ADP  (c0sr)
   Genes: fig|6666666.1104745.peg.2674 or fig|6666666.1104745.peg.2679

267. rxn04132 (rxn04132_c0sr)
   5-Hydroxyisourate + H2O -> CO2 + H+ + (R)-Allantoin  (c0sr)
   Genes: unknown gene

268. dATP:depurinated-DNA purinetransferase (rxn11580_c0sr), EC 2.6.99.1
   Depurinated DNA + dATP <-> Deoxyribose triphosphate + DNA adenine  (c0sr)
   Genes: fig|6666666.1104745.peg.1113

269. dGTP:depurinated-DNA purine transferase (rxn11679_c0sr), EC 2.6.99.1
   dGTP + Depurinated DNA <-> DNA containing guanine + Deoxyribose triphosphate  (c0sr)
   Genes: fig|6666666.1104745.peg.1113

270. anteisopentadecanoyl-lipoteichoic acid synthesis (n=24), linked, unsubstituted (rxn10296_c0sr), EC 2.7.8.12
   Diglucosyl-1,2 dianteisopentadecanoylglycerol + 24 CDPglycerol <-> Anteisopentadecanoyllipoteichoic acid (n=24), linked, unsubstituted + 24 CMP + 24 H+  (c0sr)
   Genes: fig|6666666.1104745.peg.167

271. anteisoheptadecanoyl-lipoteichoic acid synthesis (n=24), linked, unsubstituted (rxn10293_c0sr), EC 2.7.8.12
   Diglucosyl-1,2 dianteisoheptadecanoylglycerol + 24 CDPglycerol <-> Anteisoheptadecanoyllipoteichoic acid (n=24), linked, unsubstituted + 24 CMP + 24 H+  (c0sr)
   Genes: fig|6666666.1104745.peg.167

272. L-Serine hydro-lyase (adding homocysteine) (rxn03380_c0sr), EC 4.2.1.22
   Selenohomocysteine + L-Serine <-> Selenocystathionine + H2O  (c0sr)
   Genes: fig|6666666.1104745.peg.1330

273. FACOAL140(ISO) (rxn05247_c0sr), EC 6.2.1.3
   fa1 + ATP + CoA -> PPi + AMP + fa1coa  (c0sr)
   Genes: fig|6666666.1104745.peg.1851

274. CDP-diacylglycerol synthetase (n-C18:1) (rxn08312_c0sr), EC 2.7.7.41
   1,2-dioctadec-11-enoyl-sn-glycerol 3-phosphate + CTP <-> CDP-1,2-dioctadec-11-enoylglycerol + PPi + H+  (c0sr)
   Genes: fig|6666666.1104745.peg.1135

275. Phosphatidylserine syntase (n-C18:1) (rxn09211_c0sr), EC 2.7.8.8
   L-Serine + CDP-1,2-dioctadec-11-enoylglycerol -> phosphatidylserine dioctadec-11-enoyl + CMP + 2 H+  (c0sr)
   Genes: fig|6666666.1104745.peg.2291

276. Phosphatidylserine decarboxylase (n-C18:1) (rxn09203_c0sr), EC 4.1.1.65
   2 H+ + phosphatidylserine dioctadec-11-enoyl <-> phosphatidylethanolamine dioctadec-11-enoyl + CO2  (c0sr)
   Genes: fig|6666666.1104745.peg.2290

277. rxn06750 (rxn06750_c0sr), EC 2.4.99.8
   GM2 + CMP-N-acetylneuraminate <-> GD2 + CMP + H+  (c0sr)
   Genes: fig|6666666.1104745.peg.521

278. CDP-diacylglycerol synthetase (n-C16:0) (rxn08309_c0sr), EC 2.7.7.41
   1,2-dihexadecanoyl-sn-glycerol 3-phosphate + CTP <-> CDP-1,2-dihexadecanoylglycerol + PPi + H+  (c0sr)
   Genes: fig|6666666.1104745.peg.1135

279. Phosphatidylserine syntase (n-C16:0) (rxn09208_c0sr), EC 2.7.8.8
   L-Serine + CDP-1,2-dihexadecanoylglycerol -> CMP + 2 H+ + phosphatidylserine dihexadecanoyl  (c0sr)
   Genes: fig|6666666.1104745.peg.2291

280. Phosphatidylserine decarboxylase (n-C16:0) (rxn09200_c0sr), EC 4.1.1.65
   phosphatidylserine dihexadecanoyl + 2 H+ <-> phosphatidylethanolamine dihexadecanoyl + CO2  (c0sr)
   Genes: fig|6666666.1104745.peg.2290

281. PPTT (rxn03892_c0sr), EC 2.5.1.-, 2.5.1.33
   Isopentenyldiphosphate + pendp -> PPi + H+ + all-trans-Hexaprenyl diphosphate  (c0sr)
   Genes: fig|6666666.1104745.peg.30 or fig|6666666.1104745.peg.2654

282. trans-hexaprenyltranstransferase (rxn03891_c0sr), EC 2.5.1.-, 2.5.1.30
   all-trans-Hexaprenyl diphosphate + Isopentenyldiphosphate <-> all-trans-Heptaprenyl diphosphate + PPi + H+  (c0sr)
   Genes: (fig|6666666.1104745.peg.30) and (fig|6666666.1104745.peg.2654)

283. rxn12008 (rxn12008_c0sr), EC 2.5.1.-
   all-trans-Heptaprenyl diphosphate + Isopentenyldiphosphate <-> Farnesylfarnesylgeraniol + PPi + H+  (c0sr)
   Genes: unknown gene

284. 1 4 dihydroxy 2 naphthoate octaprenyltransferase (rxn05267_c0sr)
   CO2 + 2dmmq7 + H+ + NADH + PPi <-> 1-4-Dihydroxy-2-naphthoate + NAD + all-trans-Heptaprenyl diphosphate  (c0sr)
   Genes: unknown gene

285. [Protein]-L-serine epimerase (rxn06870_c0sr), EC 5.1.1.16
   Protein serine <-> [Protein]-D-serine  (c0sr)
   Genes: fig|6666666.1104745.peg.1587

286. FACOAL170(ISO) (rxn05252_c0sr), EC 6.2.1.3
   fa11 + ATP + CoA -> PPi + AMP + fa11coa  (c0sr)
   Genes: fig|6666666.1104745.peg.1851

287. cyclic 2,3-diphosphoglycerate synthase (rxn02362_c0sr), EC 4.6.1.-
   ATP + DPG <-> cDPG + ADP + Phosphate + H+  (c0sr)
   Genes: fig|6666666.1104745.peg.716

288. isopentadecanoyl-lipoteichoic acid synthesis (n=24), linked, unsubstituted (rxn10295_c0sr), EC 2.7.8.12
   Diglucosyl-1,2 diisopentadecanoylglycerol + 24 CDPglycerol <-> Isopentadecanoyllipoteichoic acid (n=24), linked, unsubstituted + 24 CMP + 24 H+  (c0sr)
   Genes: fig|6666666.1104745.peg.167

289. CMP N acetylneuraminate alpha N acetylneuraminyl 2 3 beta D galactoside alpha 2 8 N acetylneuraminyltransferase (rxn06728_c0sr), EC 2.4.99.8
   alpha-N-Acetylneuraminyl-2,3-beta-D-galactosyl-R + CMP-N-acetylneuraminate <-> alpha-N-Acetylneuraminyl-2,8-alpha-N-acetylneuraminyl-2,3-beta-D- galactosyl-R + CMP + H+  (c0sr)
   Genes: fig|6666666.1104745.peg.521

290. S-Methyl-3-phospho-1-thio-D-glycerate phosphohydrolase (rxn03002_c0sr), EC 3.1.3.14
   S-Methyl-3-phospho-1-thio-D-glycerate + H2O <-> S-Methyl-1-thio-D-glycerate + Phosphate + H+  (c0sr)
   Genes: fig|6666666.1104745.peg.2417

291. Lysolecithin 2,3-acylmutase (rxn02391_c0sr), EC 5.4.1.1
   3-Lysolecithin <-> 2-Lysolecithin  (c0sr)
   Genes: fig|6666666.1104745.peg.910

292. FACOAL150(ISO) (rxn05249_c0sr), EC 6.2.1.3
   fa3 + ATP + CoA -> PPi + AMP + fa3coa  (c0sr)
   Genes: fig|6666666.1104745.peg.1851

293. isopentadecanoyl-phosphatidate cytidylyltransferase (rxn10223_c0sr), EC 2.7.7.41
   1,2-diisopentadecanoyl-sn-glycerol 3-phosphate + CTP <-> PPi + H+ + CDP-1,2-diisopentadecanoylglycerol  (c0sr)
   Genes: fig|6666666.1104745.peg.1135

294. isopentadecanoyl-CDPdiacylglycerol-serine O-phosphatidyltransferase (rxn10229_c0sr), EC 2.7.8.8
   CDP-1,2-diisopentadecanoylglycerol + L-Serine -> CMP + 2 H+ + Diisopentadecanoylphosphatidylserine  (c0sr)
   Genes: fig|6666666.1104745.peg.2291

295. isopentadecanoyl-phosphatidylserine decarboxylase (rxn10235_c0sr), EC 4.1.1.65
   Diisopentadecanoylphosphatidylserine + 2 H+ <-> Diisopentadecanoylphosphatidylethanolamine + CO2  (c0sr)
   Genes: fig|6666666.1104745.peg.2290

296. UDPgalactose D galactosyl 1 4 beta D glucosyl R beta 1 3 galactosyltransferase (rxn06690_c0sr), EC 2.4.1.179
   D-Galactosyl-1,4-beta-D-glucosyl-R + UDP-galactose <-> D-Galactosyl-1,3-beta-D-galactosyl-1,4-beta-D-glucosyl-R + UDP  (c0sr)
   Genes: fig|6666666.1104745.peg.2174

297. 6 phospho beta D glucosyl 1 4 D glucose 6 phosphoglucohydrolase (rxn00608_c0sr), EC 3.2.1.86
   cellobiose 6-phoshate + H2O -> D-Glucose + D-glucose-6-phosphate  (c0sr)
   Genes: fig|6666666.1104745.peg.2295 or fig|6666666.1104745.peg.2226 or fig|6666666.1104745.peg.2295 or fig|6666666.1104745.peg.2226

298. myristoyl-lipoteichoic acid synthesis (n=24), linked, unsubstituted (rxn10290_c0sr), EC 2.7.8.12
   Diglucosyl-1,2 dimyristoylglycerol + 24 CDPglycerol <-> Myristoyllipoteichoic acid (n=24), linked, unsubstituted + 24 CMP + 24 H+  (c0sr)
   Genes: fig|6666666.1104745.peg.167

299. CDP-glycerol:poly(glycerophosphate) glycerophosphotransferase (rxn10192_c0sr), EC 2.7.8.12
   45 CDPglycerol + N-Acetyl-beta-D-mannosaminyl-1,4-N-acetyl-D- glucosaminyldiphosphoundecaprenol <-> Prenol-45n teichoic acid + 45 CMP + 45 H+  (c0sr)
   Genes: unknown gene and (fig|6666666.1104745.peg.167)

300. adenylate kinase (Inorganic triphosphate) (rxn10052_c0sr)
   AMP + Triphosphate <-> ADP + PPi  (c0sr)
   Genes: fig|6666666.1104745.peg.1660

301. rxn04133 (rxn04133_c0sr)
   H2O + 5-Hydroxyisourate -> Allantoin + CO2 + H+  (c0sr)
   Genes: unknown gene

302. palmitoyl-lipoteichoic acid synthesis (n=24), linked, unsubstituted (rxn10289_c0sr), EC 2.7.8.12
   Diglucosyl-1,2 dipalmitoylglycerol + 24 CDPglycerol <-> Palmitoyllipoteichoic acid (n=24), linked, unsubstituted + 24 CMP + 24 H+  (c0sr)
   Genes: fig|6666666.1104745.peg.167

303. Acetamide amidohydrolase (rxn00231_c0sr), EC 3.5.1.4
   Acetamide + H2O -> NH3 + Acetate  (c0sr)
   Genes: fig|6666666.1104745.peg.2684

304. hydrogen peroxide reductase (thioredoxin) (rxn09296_c0sr), EC 1.11.1.-
   H2O2 + trdrd -> 2 H2O + trdox  (c0sr)
   Genes: fig|6666666.1104745.peg.890

305. FADH2 NAD plus oxidoreductase (rxn08458_c0sr), EC 1.5.1.37
   NADH + FAD + 2 H+ <-> NAD + FADH2  (c0sr)
   Genes: fig|6666666.1104745.peg.692

306. rxn06759 (rxn06759_c0sr), EC 2.4.99.8
   GM1 + CMP-N-acetylneuraminate <-> GD1b + CMP + H+  (c0sr)
   Genes: fig|6666666.1104745.peg.521

307. CDP-diacylglycerol synthetase (n-C14:0) (rxn08307_c0sr), EC 2.7.7.41
   1,2-ditetradecanoyl-sn-glycerol 3-phosphate + CTP <-> PPi + H+ + CDP-1,2-ditetradecanoylglycerol  (c0sr)
   Genes: fig|6666666.1104745.peg.1135

308. Phosphatidylserine syntase (n-C14:0) (rxn09206_c0sr), EC 2.7.8.8
   CDP-1,2-ditetradecanoylglycerol + L-Serine -> phosphatidylserine ditetradecanoyl + CMP + 2 H+  (c0sr)
   Genes: fig|6666666.1104745.peg.2291

309. Phosphatidylserine decarboxylase (n-C14:0) (rxn09198_c0sr), EC 4.1.1.65
   2 H+ + phosphatidylserine ditetradecanoyl <-> phosphatidylethanolamine ditetradecanoyl + CO2  (c0sr)
   Genes: fig|6666666.1104745.peg.2290

310. fatty-acid--CoA ligase (octadecenoate) (rxn09448_c0sr)
   octadecenoate + ATP + CoA -> Octadecenoyl-CoA + PPi + AMP  (c0sr)
   Genes: fig|6666666.1104745.peg.1851

311. 2 dehydropantoate formaldehyde lyase 3 methyl 2 oxobutanoate forming (rxn00905_c0sr), EC 2.1.2.11, 4.1.2.12
   2-Dehydropantoate <-> Formaldehyde + 3-Methyl-2-oxobutanoate  (c0sr)
   Genes: fig|6666666.1104745.peg.1963 or fig|6666666.1104745.peg.1618

312. formaldehyde:NAD+ oxidoreductase (mycothiol-formylating) (rxn03618_c0sr), EC 1.2.1.-, 1.2.1.66
   Formaldehyde + Mycothiol + NAD <-> S-Formylmycothiol + NADH + H+  (c0sr)
   Genes: fig|6666666.1104745.peg.569

313. 4-(phosphonooxy)threonine:NAD oxidoreductase (rxn11663_c0sr), EC 1.1.1.262
   NAD + 4-(Phosphonooxy)-threonine <-> NADH + CO2 + 3-Amino-2-oxopropyl phosphate  (c0sr)
   Genes: fig|6666666.1104745.peg.246

314. Adenosine 3 5 bisphosphate 3 phosphohydrolase (rxn00137_c0sr), EC 3.1.3.7
   Adenosine 3-5-bisphosphate + H2O -> AMP + Phosphate  (c0sr)
   Genes: unknown gene

315. 2C methyl D erythritol 2 4 cyclodiphosphate dehydratase (rxn05293_c0sr)
   NADH + H+ + 2-C-methyl-D-erythritol2-4-cyclodiphosphate -> H2O + NAD + 1-Hydroxy-2-methyl-2-butenyl 4-diphosphate  (c0sr)
   Genes: unknown gene

316. 2-octaprenyl-6-methoxyphenol hydroxylase (rxn12224_c0sr)
   2-Octaprenyl-6-methoxyphenol + O2 -> 2-Octaprenyl-6-methoxy-1,4-benzoquinone + H2O  (c0sr)
   Genes: unknown gene

317. 2-octaprenylphenol hydroxylase (rxn12225_c0sr)
   2 2-Octaprenylphenol + O2 -> 2 2-Octaprenyl-6-hydroxyphenol  (c0sr)
   Genes: unknown gene

318. Lysophospholipase L2 (2-acylglycerophosphotidate, n-C18:0) (rxn08822_c0sr), EC 3.1.1.5
   2 H+ + ocdca + Glycerol-3-phosphate -> H2O + 2-octadecanoyl-sn-glycerol 3-phosphate  (c0sr)
   Genes: unknown gene

319. Phospholipase A1 (phosphatidate, n-C18:0) (periplasm) (rxn09128_c0sr), EC 3.1.1.32
   2-octadecanoyl-sn-glycerol 3-phosphate + H+ + ocdca -> H2O + 1,2-dioctadecanoyl-sn-glycerol 3-phosphate  (c0sr)
   Genes: unknown gene

320. CDP-diacylglycerol synthetase (n-C18:0) (rxn08311_c0sr), EC 2.7.7.41
   1,2-dioctadecanoyl-sn-glycerol 3-phosphate + CTP <-> CDP-1,2-dioctadecanoylglycerol + PPi + H+  (c0sr)
   Genes: fig|6666666.1104745.peg.1135

321. Phosphatidylserine syntase (n-C18:0) (rxn09210_c0sr), EC 2.7.8.8
   L-Serine + CDP-1,2-dioctadecanoylglycerol -> CMP + 2 H+ + phosphatidylserine dioctadecanoyl  (c0sr)
   Genes: fig|6666666.1104745.peg.2291

322. Phosphatidylserine decarboxylase (n-C18:0) (rxn09202_c0sr), EC 4.1.1.65
   phosphatidylserine dioctadecanoyl + 2 H+ <-> phosphatidylethanolamine dioctadecanoyl + CO2  (c0sr)
   Genes: fig|6666666.1104745.peg.2290

323. LPS heptose kinase I (LPS core synthesis) (rxn08708_c0sr)
   ATP + heptosyl-heptosyl-kdo2-lipidA -> 4 H+ + phospho-heptosyl-heptosyl-kdo2-lipidA + ADP  (c0sr)
   Genes: unknown gene

324. heptosyltransferase III (LPS core synthesis) (rxn08712_c0sr)
   phospho-heptosyl-heptosyl-kdo2-lipidA + ADP-L-glycero-D-manno-heptose -> ADP + heptosyl-phospho-heptosyl-heptosyl-kdo2-lipidA  (c0sr)
   Genes: unknown gene

325. LPS heptose kinase II (LPS core synthesis) (rxn08709_c0sr)
   heptosyl-phospho-heptosyl-heptosyl-kdo2-lipidA + ATP -> phospho-heptosyl-phospho-heptosyl-heptosyl-kdo2-lipidA + H+ + ADP  (c0sr)
   Genes: unknown gene

326. 3-deoxy-D-manno-octulosonic acid transferase III (LPS core biosynthesis) (rxn08954_c0sr)
   phospho-heptosyl-phospho-heptosyl-heptosyl-kdo2-lipidA + CMP-KDO -> kdo-phospho-heptosyl-phospho-heptosyl-heptosyl-kdo2-lipidA + H+ + CMP  (c0sr)
   Genes: unknown gene

327. rhamnosyltransferase I (LPS core biosynthesis) (rxn09225_c0sr)
   dTDP-rhamnose + kdo-phospho-heptosyl-phospho-heptosyl-heptosyl-kdo2-lipidA + 4 H+ -> dTDP + inner core oligosaccharide lipid A  (c0sr)
   Genes: unknown gene

328. glucosyltransferase I (LPS core synthesis) (rxn08618_c0sr)
   inner core oligosaccharide lipid A + UDP-glucose -> glucosyl-inner core oligosaccharide lipid A + UDP + 4 H+  (c0sr)
   Genes: unknown gene

329. galactosyltransferase I (LPS core synthesis) (rxn08583_c0sr)
   glucosyl-inner core oligosaccharide lipid A + UDP-glucose -> UDP + galactosyl-glucosyl-inner core oligosaccharide lipid A  (c0sr)
   Genes: unknown gene

330. glucosyltransferase II (LPS core synthesis) (rxn08619_c0sr)
   galactosyl-glucosyl-inner core oligosaccharide lipid A + UDP-glucose -> glucosyl-galactosyl-glucosyl-inner core oligosaccharide lipid A + UDP  (c0sr)
   Genes: unknown gene

331. glucosyltransferase III (LPS core synthesis) (rxn08620_c0sr)
   UDP-glucose + glucosyl-galactosyl-glucosyl-inner core oligosaccharide lipid A -> UDP + glucosyl-glucosyl-galactosyl-glucosyl-inner core oligosaccharide lipid A  (c0sr)
   Genes: unknown gene

332. heptosyltransferase IV (LPS core synthesis) (rxn08713_c0sr)
   glucosyl-glucosyl-galactosyl-glucosyl-inner core oligosaccharide lipid A + ADP-L-glycero-D-manno-heptose -> core oligosaccharide lipid A + ADP  (c0sr)
   Genes: unknown gene

333. citrate hydroxymutase (rxn00973_c0sr), EC 4.2.1.3
   Citrate <-> Isocitrate  (c0sr)

334. cpd10515[b] exchange (EX_cpd10515_b)
   <-> Fe2+  (extracellular space)

335. cob(II)yrinic acid-a,c-diamide:FMN oxidoreductase (rxn03533_c0sr), EC 1.16.8.1
   FMN + 2 H+ + 2 Cob(II)yrinate diamide <-> FMNH2 + 2 Cob(I)yrinate diamide  (c0sr)

336. cpd00528[b] exchange (EX_cpd00528_b)
   <-> N2  (extracellular space)

337. cpd11746[b] exchange (EX_cpd11746_b)
   <-> Cellulose  (extracellular space)

338. cellulosebreakdown1 (rxn_Endglu_c0sr)
   Cellulose + H2O -> Cellodextrin  (extracellular space)
   Genes: celZ

339. cellulosebreakdown2 (rxn_Exoglu_c0sr)
   Cellodextrin + H2O -> 2 CELB  (extracellular space)
   Genes: celY

340. cellulosebreakdown3 (rxn_bglu_c0sr)
   CELB + H2O -> 2 D-Glucose  (extracellular space)
   Genes: bglB

341. cellulosebreakdown3 (rxn_bglu_c0pr)
   CELB + H2O -> 2 D-Glucose  (extracellular space)
   Genes: bglB

342. cellulosebreakdown2 (rxn_Exoglu_c0pr)
   Cellodextrin + H2O -> 2 CELB  (extracellular space)
   Genes: celY

343. EX_cpd08636_b
   4-5-dihydroxy-2-3-pentanedione ->  (cytosol)

344. EX_cpd00182_b
   Adenosine ->  (extracellular space)

345. EX_cpd00412_b
   Deoxyuridine ->  (extracellular space)

346. EX_cpd00246_b
   Inosine ->  (extracellular space)

347. EX_cpd00367_b
   Cytidine ->  (extracellular space)

348. EX_cpd00184_b
   Thymidine ->  (extracellular space)

349. EX_cpd00438_b
   Deoxyadenosine ->  (extracellular space)

350. EX_cpd00249_b
   Uridine ->  (extracellular space)

351. EX_cpd00654_b
   Deoxycytidine ->  (extracellular space)

352. EX_cpd00277_b
   Deoxyguanosine ->  (extracellular space)

353. EX_cpd00164_b
   Glucuronate ->  (extracellular space)

354. EX_cpd03279_b
   Deoxyinosine ->  (extracellular space)

355. EX_cpd00280_b
   D-Galacturonate ->  (extracellular space)

356. EX_cpd00159_b
   L-Lactate ->  (extracellular space)

357. EX_cpd00311_b
   Guanosine ->  (extracellular space)

358. EX_cpd00051_b
   L-Arginine ->  (extracellular space)

359. EX_cpd00118_b
   Putrescine ->  (extracellular space)

360. EX_cpd00793_b
   Thiamine phosphate ->  (extracellular space)

361. EX_cpd00136_b
   4-Hydroxybenzoate ->  (extracellular space)

362. EX_cpd00220_b
   Riboflavin ->  (extracellular space)

363. EX_cpd15378_b
   4-Hydroxy-benzylalcohol ->  (extracellular space)

364. FACOAL160(ISO) (rxn05250_c0pr), EC 6.2.1.3
   fa6 + ATP + CoA -> AMP + fa6coa + PPi  (c0pr)
   Genes: fig|6666666.670881.peg.2608 or fig|6666666.670881.peg.1371 or fig|6666666.670881.peg.1372 or fig|6666666.670881.peg.481

365. 14-methyl-pentadecanoyl-ACP:[acyl-carrier-protein] transferase (rxn05456_c0pr), EC 2.3.1.0
   14-methyl-pentadecanoyl-ACP + CoA + 2 H+ <-> fa6coa + ACP  (c0pr)
   Genes: fig|6666666.670881.peg.695

366. Acyl carrier protein acetyltransferase (rxn05457_c0pr)
   Myristoyl-ACP + CoA <-> Myristoyl-CoA + ACP  (c0pr)
   Genes: fig|6666666.670881.peg.695

367. stearyl-ACP:[acyl-carrier-protein] transferase (rxn05459_c0pr), EC 2.3.1.3
   Octodecanoyl-ACP + CoA + H+ <-> strcoa + ACP  (c0pr)
   Genes: fig|6666666.670881.peg.695

368. stearoyl-1-acylglycerol-3-phosphate O-acyltransferase (rxn10213_c0pr), EC 2.3.1.51
   1-octadecanoyl-sn-glycerol 3-phosphate + strcoa + H+ -> 1,2-dioctadecanoyl-sn-glycerol 3-phosphate + CoA  (c0pr)
   Genes: unknown gene

369. CDP-diacylglycerol synthetase (n-C18:0) (rxn08311_c0pr), EC 2.7.7.41
   1,2-dioctadecanoyl-sn-glycerol 3-phosphate + CTP <-> CDP-1,2-dioctadecanoylglycerol + PPi + H+  (c0pr)
   Genes: fig|6666666.670881.peg.42

370. Phosphatidylserine syntase (n-C18:0) (rxn09210_c0pr), EC 2.7.8.8
   L-Serine + CDP-1,2-dioctadecanoylglycerol -> CMP + 2 H+ + phosphatidylserine dioctadecanoyl  (c0pr)
   Genes: fig|6666666.670881.peg.1996

371. Phosphatidylserine decarboxylase (n-C18:0) (rxn09202_c0pr), EC 4.1.1.65
   phosphatidylserine dioctadecanoyl + 2 H+ <-> phosphatidylethanolamine dioctadecanoyl + CO2  (c0pr)
   Genes: fig|6666666.670881.peg.1997

372. GramNegativeBiomass auto biomass (bio1pr)
   0.010648 Isoheptadecanoylcardiolipin (B. subtilis) + 0.010648 Phosphatidylglycerol dioctadecanoyl + 0.010648 Diisoheptadecanoylphosphatidylethanolamine + 0.127801 L-Methionine + 0.00309647 Cl- + 0.00309647 Mg + 0.00309647 FAD + 0.0761465 L-Cysteine + 0.00309647 NADP + 0.010648 Anteisoheptadecanoylcardiolipin (B. subtilis) + 0.010648 Stearoylcardiolipin (B. subtilis) + DNA replication + 0.154519 L-Phenylalanine + 0.00309647 NAD + 0.0472019 L-Tryptophan + 0.00309647 Tetrahydrofolate + 0.00309647 CoA + 0.0792636 L-Histidine + 0.0908319 UTP + 0.0160207 dATP + 0.00309647 Spermidine + 0.211073 L-Threonine + Protein biosynthesis + 0.00309647 S-Adenosyl-L-methionine + 0.00309647 Pyridoxal phosphate + 0.010648 phosphatidylethanolamine dioctadecanoyl + 0.0160207 dGTP + 0.00309647 Ubiquinone-8 + 0.219088 L-Glutamine + 0.0160207 TTP + 0.375389 L-Leucine + 0.00309647 Zn2+ + 0.120677 L-Tyrosine + 0.00309647 K+ + 0.00309647 Putrescine + 0.00309647 TPP + 0.352233 L-Valine + 0.00309647 Co2+ + 0.00309647 Heme + 0.0250106 core oligosaccharide lipid A + 0.0160207 dCTP + 40.1102 ATP + RNA transcription + 0.00309647 Menaquinone 8 + 0.179456 L-Serine + 0.00309647 Ca2+ + 0.00309647 Fe2+ + 0.00309647 Siroheme + 0.0250106 Bactoprenyl diphosphate + 0.50987 Glycine + 0.246697 L-Arginine + 0.010648 Dianteisoheptadecanoylphosphatidylglycerol + 0.010648 Dianteisoheptadecanoylphosphatidylethanolamine + 0.0841036 CTP + 0.010648 Diisoheptadecanoylphosphatidylglycerol + 0.00309647 5-Methyltetrahydrofolate + 0.00309647 Riboflavin + 0.241799 L-Isoleucine + 0.200831 L-Aspartate + 0.00309647 GSH + 0.00309647 Sulfate + 0.00309647 Calomide + 0.00309647 2-Demethylmenaquinone 8 + 0.184355 L-Proline + 0.00309647 Cu2+ + 0.00309647 10-Formyltetrahydrofolate + 0.0250106 Peptidoglycan polymer (n subunits) + 0.00309647 ACP + 0.427934 L-Alanine + 0.00309647 fe3 -> Biomass + 0.00309647 Cobinamide + 0.484601 PPi + 39.9969 Phosphate + 40 ADP + 0.00309647 Dimethylbenzimidazole + 0.00309647 apo-ACP + 0.0250106 Peptidoglycan polymer (n-1 subunits) + 40 H+  (c0pr)

373. Peptidoglycan subunit synthesis (rxn10199_c0pr)
   Peptidoglycan polymer (n-1 subunits) + Undecaprenyl-diphospho-N-acetylmuramoyl--N-acetylglucosamine-L-ala-D-glu-meso-2-6-diaminopimeloyl-D-ala-D-ala <-> Peptidoglycan polymer (n subunits) + Bactoprenyl diphosphate  (c0pr)
   Genes: fig|6666666.670881.peg.726